# Peroxisome - Tardiphaga sp. vice154
KEGG pathway tarv04146
Organism: Tardiphaga sp. vice154 (Prokaryotes > Bacteria > Alphaproteobacteria > Tardiphaga)
Genes are placed on KEGG's reference pathway by orthology. The organism may not use every step.
Only part of this genome's gene assignments is listed here.
Class: Cellular Processes > Transport and catabolism

## Genes
FIU28_02840: aminotransferase class V-fold PLP-dependent enzyme [K00830; EC 2.6.1.44, 2.6.1.45, 2.6.1.51]
FIU28_09860: AMP-binding protein [K01897; EC 6.2.1.3]
FIU28_11870: long-chain fatty acid--CoA ligase [K01897; EC 6.2.1.3]
FIU28_18825: long-chain fatty acid--CoA ligase [K01897; EC 6.2.1.3]
nudC (FIU28_23885): NAD+ diphosphatase [K03426; EC 3.6.1.22]
